Glyoxylate and dicarboxylate metabolism in Cupriavidus basilensis
Subsystem of KBase model GCF_000832305.1, a genome-scale metabolic model of Cupriavidus basilensis. It holds 21 reactions and 47 genes.
The model file names no subsystems; reactions are grouped by the subsystem or pathway that their identifiers have in BiGG, VMH, KEGG or MetaCyc, so a group may be only a fragment of its pathway.

reaction | equation | compartment | EC | gene rule | PMID
(R)-Glycerate:NAD+ oxidoreductase | NAD + Glycerate <=> NADH + H+ + Tartronate semialdehyde | cytosol | 1.1.1.60 | RR42_RS16835 and RR42_RS19860 and RR42_RS23235 and RR42_RS26945 and RR42_RS31100 | -
hydroxypyruvate aldose-ketose-isomerase | Hydroxypyruvate <=> Tartronate semialdehyde | cytosol | 5.3.1.22 | RR42_RS10980 and RR42_RS19855 | -
(R)-Glycerate:NADP+ oxidoreductase | NADP + Glycerate <=> NADPH + H+ + Tartronate semialdehyde | cytosol | 1.1.1.60 | RR42_RS16835 and RR42_RS19860 and RR42_RS23235 and RR42_RS26945 and RR42_RS31100 | -
isocitrate glyoxylate-lyase (succinate-forming) | Isocitrate <=> Succinate + Glyoxalate | cytosol | 4.1.3.1 | RR42_RS12200 and RR42_RS22175 and RR42_RS25845 | -
Glycolate:NADP+ oxidoreductase | NADP + Glycolate <=> NADPH + Glyoxalate + H+ | cytosol | 1.1.1.26, 1.1.1.79 | RR42_RS14190 | -
Glycolate:NAD+ oxidoreductase | NAD + Glycolate <=> NADH + Glyoxalate + H+ | cytosol | 1.1.1.26, 1.1.1.29, 1.1.99.14 | RR42_RS14190 | -
aldehyde dehydrogenase (glyoxylate, NAD) | H2O + NAD + Glyoxalate <=> NADH + 2 H+ + Oxalate | cytosol | - | RR42_RS04280 and RR42_RS11360 and RR42_RS25005 and RR42_RS24390 and RR42_RS27780 and RR42_RS25010 and RR42_RS24065 and RR42_RS01275 and RR42_RS32140 and RR42_RS29955 and RR42_RS34925 and RR42_RS34255 and RR42_RS26255 and RR42_RS13660 | -
glyoxylate carboxy-lyase (dimerizing; tartronate-semialdehyde-forming) | 2 Glyoxalate + H+ => CO2 + Tartronate semialdehyde | cytosol | 4.1.1.47 | RR42_RS19850 | -
4-hydroxy-2-oxoglutarate glyoxylate-lyase (pyruvate-forming) | 4-Hydroxy-2-oxoglutarate <=> Pyruvate + Glyoxalate | cytosol | 4.1.3.16, 4.1.3.42 | RR42_RS28865 | -
(3S)-3-carboxy-3-hydroxypropanoyl-CoA glyoxylate-lyase (acetyl-CoA-forming) | Malyl-CoA <=> Acetyl-CoA + Glyoxalate | cytosol | 4.1.3.24 | RR42_RS24325 | -
(R,R)-tartrate hydro-lyase (oxaloacetate-forming) | Tartrate => H2O + Oxaloacetate | cytosol | 4.2.1.32 | RR42_RS02190 or RR42_RS02195 | -
(R)-3-Hydroxybutanoyl-CoA:NADP+ oxidoreductase | NADP + (R)-3-Hydroxybutanoyl-CoA <=> NADPH + H+ + Acetoacetyl-CoA | cytosol | 1.1.1.36 | RR42_RS26085 and RR42_RS07615 | -
hydrogen-peroxide:hydrogen-peroxide oxidoreductase | 2 H2O2 => 2 H2O + O2 | cytosol | 1.11.1.21, 1.11.1.6 | RR42_RS16550 and RR42_RS26270 and RR42_RS17380 | -
tartrate dehydrogenase | NAD + Tartrate <=> NADH + H+ + Oxaloglycolate | cytosol | 1.1.1.93 | RR42_RS02600 and RR42_RS33755 | -
meso-Tartaric acid:NAD+ oxidoreductase | NAD + meso-Tartrate <=> NADH + H+ + Oxaloglycolate | cytosol | 1.1.1.93 | RR42_RS02600 and RR42_RS33755 | -
10-Formyltetrahydrofolate amidohydrolase | H2O + 10-Formyltetrahydrofolate => Formate + H+ + Tetrahydrofolate | cytosol | 3.5.1.10 | RR42_RS13800 | -
Formate:NAD+ oxidoreductase | NAD + Formate => NADH + CO2 | cytosol | 1.17.1.9, 1.2.1.2 | RR42_RS15965 or (RR42_RS18180 and RR42_RS27965) or (RR42_RS15950 and RR42_RS03765) | -
L-Glutamate:ferredoxin oxidoreductase (transaminating) | 2 L-Glutamate + 2 Oxidizedferredoxin <=> 2-Oxoglutarate + L-Glutamine + 2 H+ + 2 Reducedferredoxin | cytosol | 1.4.7.1 | RR42_RS29050 | -
2-Phosphoglycolate phosphohydrolase | H2O + 2-Phosphoglycolate => Phosphate + Glycolate | cytosol | 3.1.3.18 | RR42_RS18290 | -
Glycolate:oxygen 2-oxidoreductase | O2 + Glycolate => H2O2 + Glyoxalate | cytosol | 1.1.3.15 | RR42_RS29885 and RR42_RS17300 | -
glycolaldehyde:NAD+ oxidoreductase | H2O + NAD + Glycolaldehyde => NADH + 2 H+ + Glycolate | cytosol | 1.2.1.21 | - | -

Genes: RR42_RS16835, RR42_RS19860, RR42_RS23235, RR42_RS26945, RR42_RS31100, RR42_RS12200, RR42_RS22175, RR42_RS25845, RR42_RS02190, RR42_RS02195, RR42_RS14190, RR42_RS10980, RR42_RS19855, RR42_RS26085, RR42_RS07615, RR42_RS04280, RR42_RS11360, RR42_RS25005, RR42_RS24390, RR42_RS27780, RR42_RS25010, RR42_RS24065, RR42_RS01275, RR42_RS32140, RR42_RS29955, RR42_RS34925, RR42_RS34255, RR42_RS26255, RR42_RS13660, RR42_RS16550, RR42_RS26270, RR42_RS17380, RR42_RS19850, RR42_RS02600, RR42_RS33755, RR42_RS29885, RR42_RS17300, RR42_RS28865, RR42_RS13800, RR42_RS29050, RR42_RS15965, RR42_RS18180, RR42_RS27965, RR42_RS15950, RR42_RS03765, RR42_RS18290, RR42_RS24325